One subsystem of Path2Models BMID000000141858, a genome-scale metabolic model of Bifidobacterium animalis subsp. lactis CNCM I-2494: 22 reactions and 15 genes.
The model assigns no subsystems; reactions are grouped by the KEGG pathway of their KEGG reaction, so a group may be only a fragment of its pathway. Arrows are two-way because the pipeline did not curate directions.

- L-argininium(1+) + fumarate(2-) <-> (N(omega)-L-arginino)succinate(1-) in the intracellular. 2-(Nomega-L-arginino)succinate arginine-lyase (fumarate-forming) (EC 4.3.2.1), encoded by BALAC2494_00401.
- H(+) + diphosphate(3-) + AMP + (N(omega)-L-arginino)succinate(1-) <-> L-citrulline zwitterion + ATP + L-aspartate(1-) in the intracellular. L-Citrulline:L-aspartate ligase (AMP-forming) (EC 6.3.4.5), encoded by BALAC2494_00402.
- H(+) + L-citrulline zwitterion + phosphate <-> L-ornithinium(1+) + carbamoyl phosphate(2-) in the intracellular. Carbamoyl-phosphate:L-ornithine carbamoyltransferase (EC 2.1.3.3), encoded by BALAC2494_00404.
- L-ornithinium(1+) + N-acetyl-L-glutamate(2-) <-> N(2)-acetyl-L-ornithine zwitterion + L-glutamate in the intracellular. N2-Acetyl-L-ornithine:L-glutamate N-acetyltransferase (EC 2.3.1.35), encoded by BALAC2494_00407.
- H2O + N(2)-acetyl-L-ornithine zwitterion <-> L-ornithinium(1+) + acetate in the intracellular. N2-Acetyl-L-ornithine amidohydrolase (EC 3.5.1.14, 3.5.1.16), encoded by BALAC2494_00407.
- H2O + NADP(+) + L-glutamate <-> H(+) + NH4(+) + 2-oxoglutarate + NADPH in the intracellular. L-Glutamate:NADP+ oxidoreductase (deaminating) (EC 1.4.1.13, 1.4.1.2, 1.4.1.3, 1.4.1.4), encoded by BALAC2494_01098 or BALAC2494_00188 or BALAC2494_00189 or BALAC2494_00869.
- 2-oxoglutarate + 4-hydroxy-L-glutamate(1-) <-> L-glutamate + D-4-hydroxy-2-oxoglutarate in the intracellular. L-erythro-4-hydroxyglutamate:2-oxoglutarate aminotransferase (EC 2.6.1.1, 2.6.1.23), encoded by BALAC2494_00869.
- 4-hydroxy-L-glutamate(1-) + oxaloacetate <-> D-4-hydroxy-2-oxoglutarate + D-aspartate(1-) in the intracellular. D-Aspartate:2-oxoglutarate aminotransferase (EC 2.6.1.21), encoded by BALAC2494_00869.
- H(+) + L-glutamine zwitterion + ADP + phosphate <-> NH4(+) + ATP + L-glutamate in the intracellular. L-Glutamate:ammonia ligase (ADP-forming) (EC 6.3.1.2), encoded by BALAC2494_00025 or BALAC2494_01665.
- H(+) + CoA + N-acetyl-L-glutamate(2-) <-> acetyl-CoA(4-) + L-glutamate in the intracellular. acetyl-CoA:L-glutamate N-acetyltransferase (EC 2.1.4.1, 2.3.1.1), encoded by BALAC2494_00407.
- ATP + L-glutamate <-> L-gamma-glutamyl phosphate(2-) + ADP in the intracellular. ATP:L-glutamate 5-phosphotransferase (EC 2.7.2.11), encoded by BALAC2494_00823.
- H(+) + L-gamma-glutamyl phosphate(2-) + NADPH <-> L-glutamic 5-semialdehyde zwitterion + NADP(+) + phosphate in the intracellular. L-glutamate-5-semialdehyde:NADP+ 5-oxidoreductase (phosphorylating) (EC 1.2.1.41), encoded by BALAC2494_00386.
- H(+) + N-acetyl-L-gamma-glutamyl phosphate(3-) + NADPH <-> 2-acetamido-5-oxopentanoate + NADP(+) + phosphate in the intracellular. N-acetyl-L-glutamate-5-semialdehyde:NADP+ 5-oxidoreductase (phosphrylating) (EC 1.2.1.38), encoded by BALAC2494_00408.
- 2 H(+) + (S)-1-pyrroline-5-carboxylate + NADPH <-> L-proline + NADP(+) in the intracellular. L-Proline:NADP+ 5-oxidoreductase (EC 1.5.1.2), encoded by BALAC2494_00199.
- H(+) + H(+) + NADPH + 1-pyrroline-3-hydroxy-5-carboxylate <-> NADP(+) + trans-4-hydroxy-L-proline zwitterion in the intracellular. trans-4-Hydroxy-L-proline:NADP+ 5-oxidoreductase (EC 1.5.1.12, 1.5.1.2), encoded by BALAC2494_00199.
- H(+) + H(+) + NADH(2-) + 1-pyrroline-3-hydroxy-5-carboxylate <-> NAD(+) + trans-4-hydroxy-L-proline zwitterion in the intracellular. trans-4-Hydroxy-L-proline:NAD+ 5-oxidoreductase (EC 1.5.1.12, 1.5.1.2), encoded by BALAC2494_00199.
- H(+) + FADH2 + 1-pyrroline-3-hydroxy-5-carboxylate <-> trans-4-hydroxy-L-proline zwitterion + FAD in the intracellular. trans-4-Hydroxy-L-proline:(acceptor) oxidoreductase (EC 1.5.-.-, 1.5.1.12, 1.5.99.8), encoded by BALAC2494_00199.
- H(+) + H(+) + NADH(2-) + (S)-1-pyrroline-5-carboxylate <-> L-proline + NAD(+) in the intracellular. L-Proline:NAD+ 5-oxidoreductase (EC 1.5.1.2, 1.5.99.8), encoded by BALAC2494_00199.
- H2O + NAD(+) + L-glutamate <-> H(+) + NADH(2-) + NH4(+) + 2-oxoglutarate in the intracellular. L-glutamate:NAD+ oxidoreductase (deaminating) (EC 1.4.1.2, 1.4.1.3, 1.4.1.4), encoded by BALAC2494_01098 or BALAC2494_00188 or BALAC2494_00189 or BALAC2494_00869.
- H2O + L-glutamine zwitterion <-> NH4(+) + L-glutamate in the intracellular. L-Glutamine amidohydrolase (EC 1.4.1.13, 1.4.7.1, 3.5.1.2, 3.5.1.38, 4.3.3.6, 6.3.5.4, 6.3.5.5), encoded by BALAC2494_00025 or BALAC2494_01665.
- H(+) + AH2 + (S)-1-pyrroline-5-carboxylate <-> L-proline + an oxidized electron acceptor in the intracellular. L-proline:(acceptor) oxidoreductase (EC 1.5.99.8), encoded by BALAC2494_00199.
- ATP + N-acetyl-L-glutamate(2-) <-> N-acetyl-L-gamma-glutamyl phosphate(3-) + ADP in the intracellular. ATP:N-acetyl-L-glutamate 5-phosphotransferase (EC 2.7.2.8), encoded by BALAC2494_00406.

Genes: BALAC2494_00402, BALAC2494_00401, BALAC2494_01098, BALAC2494_00188, BALAC2494_00189, BALAC2494_00869, BALAC2494_00025, BALAC2494_01665, BALAC2494_00404, BALAC2494_00407, BALAC2494_00406, BALAC2494_00408, BALAC2494_00199, BALAC2494_00823, BALAC2494_00386

Subsystem: Arginine and proline metabolism